Phospholipid Biosynthesis CL(18:1(9Z)/15:0cyclo/15:0cyclo/17:0cycw7) (PW755764)

Organism: Escherichia coli
Category: Metabolic

Summary
Phospholipids are membrane components in E. coli. The major phospholipids of E. coli are phosphatidylethanolamine, phosphatidylglycerol and cardiolipin. All phospholipids contain sn-glycerol-3-phosphate esterified with fatty acids at the sn-1 and sn-2 positions. The reaction starts from a glycerone phosphate (dihydroxyacetone phosphate) produced in glycolysis. The glycerone phosphate is transformed to a sn-glycerol 3-phosphate (glycerol 3 phosphate) by NADPH driven glycerol-3-phosphate dehydrogenase. Sn-glycerol 3-phosphate is transformed to a 1-acyl-sn-glycerol 3-phosphate(1-oleyl-2-lyso-phosphatidate , 1-palmitoylglycerol 3-phosphate , 1-stearoyl-sn-glycerol 3-phosphate). This can be achieve by a sn-glycerol-3-phosphate 1-0-acyltransferase that interacts either with a long-chain acyl-CoA or with an acyl-[acp]. The 1-acyl-sn-glycerol 3-phosphate is transformed into a 1,2-diacyl-sn-glycerol 3-phosphate through a 1-acylglycerol-3-phosphate O-acyltransferase. This compound is then converted into a CPD-diacylglycerol through a CTP (phosphatidate cytididyltransferase. CPD-diacylglycerol can be transformed either to a L-1-phosphatidylserine or a L-1-phosphatidylglycerol-phosphate through a phosphatidylserine synthase or a phosphatidylglycerophosphate synthase respectively. The L-1-phosphatidylserine transforms into L-1-phosphatidylethanolamine through a phosphatidylserine decarboxylase, o the other hand L-1-phosphatidylglycerol-phosphate gets transformed into a L-1-phosphatidyl-glycerol through a phosphatidylglycerophosphatase. These 2 products combines produce a cardiolipin and a ethanolamine. The L-1 phosphatidyl-glycerol can also interact with cardiolipin synthase resulting in a glycerol and a cardiolipin.

Reactions among these elements
1. Dihydroxyacetone phosphate + Hydrogen Ion + NADPH => NADP + Glycerol 3-phosphate; catalyst: glycerol-3-phosphate dehydrogenase (aerobic) (gpsA)
2. Oleoyl-CoA + Glycerol 3-phosphate => Coenzyme A + LysoPA(18:1(9Z)/0:0); catalyst: Glycerol-3-phosphate acyltransferase, glycerol-3-phosphate acyltransferase (plsB)

Proteins
Glycerol-3-phosphate dehydrogenase [NAD(P)+] (gpsA, P0A6S7); Glycerol-3-phosphate acyltransferase (plsB, P0A7A7); 1-acyl-sn-glycerol-3-phosphate acyltransferase (plsC, P26647); Phosphatidate cytidylyltransferase (cdsA, P0ABG1); CDP-diacylglycerol--serine O-phosphatidyltransferase (pssA, P23830); Phosphatidylserine decarboxylase proenzyme (psd, P0A8K1); CDP-diacylglycerol--glycerol-3-phosphate 3-phosphatidyltransferase (pgsA, P0ABF8); Phosphatidylglycerophosphatase B (pgpB, P0A924); Phosphatidylglycerophosphatase A (pgpA, P18200); Cardiolipin synthase C (clsC, P75919)

Metabolites
Carbon dioxide; Coenzyme A; Cytidine monophosphate; Cytidine triphosphate; Dihydroxyacetone phosphate; Ethanolamine; Glycerol 3-phosphate; Hydrogen Ion; L-Serine; LysoPA(18:1(9Z)/0:0); NADP; NADPH; Oleoyl-CoA; Phosphate; Pyrophosphate; Water

References
PMID 26443744